SRR9274945.asm1 (Gibbons-Lab/2021_microbiome_course_data): Amino acids and related molecules
Organism: an organism or community that the file does not name
12 reactions and 9 genes.
The model file names no subsystems; reactions are grouped by the subsystem or pathway that their identifiers have in BiGG, VMH, KEGG or MetaCyc, so a group may be only a fragment of its pathway.

1. Acetylornithine deacetylase, EC 3.5.1.14, 3.5.1.16
   N2-Acetyl-L-ornithine + H2O → Acetate + L Ornithine  (cytosol)
   Genes: k141_16_431

2. Ornithine carbamoyltransferase, EC 2.1.3.3
   Carbamoyl phosphate + L Ornithine ⇌ L-Citrulline + H+ + Phosphate  (cytosol)
   Genes: k141_20_366

3. Ornithine transacetylase, EC 2.3.1.35
   N2-Acetyl-L-ornithine + L-Glutamate ⇌ N-Acetyl-L-glutamate + L Ornithine  (cytosol)
   Genes: k141_20_363

4. Dihydroxy acid dehydratase  2 3 dihydroxy 3 methylpentanoate
   (R)-2,3-Dihydroxy-3-methylpentanoate → R 2 Oxo 3 methylpentanoate + H2O  (cytosol)
   Genes: k141_16_137

5. Isoleucine dehydrogenase, EC 1.4.1.20, 1.4.1.9
   H2O + L-Isoleucine + NAD+ ⇌ R 2 Oxo 3 methylpentanoate + H+ + NADH + Ammonium  (cytosol)

6. Imidazole glycerol 3 phosphate synthase, EC 2.4.2.-, 4.1.3.-
   L-Glutamine + 5-[(5-phospho-1-deoxyribulos-1-ylamino)methylideneamino]-1-(5-phosphoribosyl)imidazole-4-carboxamide → 5-Amino-1-(5-Phospho-D-ribosyl)imidazole-4-carboxamide + D-erythro-1-(Imidazol-4-yl)glycerol 3-phosphate + L-Glutamate + H+  (cytosol)
   Genes: k141_13_93 or (k141_13_93 and k141_20_91)

7. Imidazoleglycerol phosphate dehydratase, EC 4.2.1.19
   D-erythro-1-(Imidazol-4-yl)glycerol 3-phosphate → H2O + 3-(Imidazol-4-yl)-2-oxopropyl phosphate  (cytosol)
   Genes: k141_20_89

8. L methionine R oxide reductase  trdrd
   L methionine R oxide + Reduced thioredoxin → H2O + L-Methionine + Oxidized thioredoxin  (cytosol)

9. L methionine S oxide reductase  trdrd, EC 1.8.4.13, 1.8.4.14
   L Methionine S oxide + Reduced thioredoxin → H2O + L-Methionine + Oxidized thioredoxin  (cytosol)

10. Phosphoribosyl AMP cyclohydrolase, EC 3.5.4.19
   H2O + 1-(5-Phosphoribosyl)-AMP → 1-(5-Phosphoribosyl)-5-[(5-phosphoribosylamino)methylideneamino]imidazole-4-carboxamide  (cytosol)
   Genes: k141_13_92

11. O succinylhomoserine lyase  methanethiol, EC 4.2.99.9
   Methanethiol + O-Succinyl-L-homoserine → H+ + L-Methionine + Succinate  (cytosol)
   Genes: k141_16_171

12. Tryptophanase  L cysteine, EC 4.4.1.1, 4.4.1.28, 4.4.1.8
   L-Cysteine + H2O → Hydrogen sulfide + Ammonium + Pyruvate  (cytosol)
   Genes: k141_16_171

Genes: k141_16_431, k141_16_137, k141_13_93, k141_20_91, k141_20_89, k141_20_366, k141_20_363, k141_13_92, k141_16_171